One subsystem of iAH991 (opencobra/cobratoolbox), a genome-scale metabolic model of Bacteroides thetaiotaomicron VPI-5482: 90 reactions and 72 genes.

1. acyl-carrier protein synthase, EC 2.7.8.7
   CoA + apoprotein -> H+ + acyl carrier protein + Adenosine 3',5'-bisphosphate  (cytosol)

2. 4-aminobenzoate synthase, EC 4.1.3.38
   4-amino-4-deoxychorismate -> H+ + pyruvate + 4-Aminobenzoate  (cytosol)
   Genes: BT_0768

3. 1-deoxy-D-xylulose 5-phosphate synthase, EC 2.2.1.7
   H+ + pyruvate + Glyceraldehyde 3-phosphate -> CO2 + 1-deoxy-D-xylulose 5-phosphate  (cytosol)
   Genes: BT_1403 or BT_4099

4. 1-deoxy-D-xylulose reductoisomerase, EC 1.1.1.267
   H+ + NADPH + 1-deoxy-D-xylulose 5-phosphate -> NADP+ + 2-C-methyl-D-erythritol 4-phosphate  (cytosol)
   Genes: BT_2002

5. 2-C-methyl-D-erythritol 4-phosphate cytidylyltransferase, EC 2.7.7.60
   H+ + CTP + 2-C-methyl-D-erythritol 4-phosphate -> Diphosphate + 4-(cytidine 5'-diphospho)-2-C-methyl-D-erythritol  (cytosol)
   Genes: BT_1651 or BT_2881 or BT_3923

6. 4-(cytidine 5'-diphospho)-2-C-methyl-D-erythritol kinase, EC 2.7.1.148
   ATP(4-) + 4-(cytidine 5'-diphospho)-2-C-methyl-D-erythritol -> H+ + ADP + 2-phospho-4-(cytidine 5'-diphospho)-2-C-methyl-D-erythritol  (cytosol)
   Genes: BT_0624

7. 2-C-methyl-D-erythritol 2,4-cyclodiphosphate synthase, EC 4.6.1.12
   2-phospho-4-(cytidine 5'-diphospho)-2-C-methyl-D-erythritol -> CMP + 2-C-methyl-D-erythritol 2,4-cyclodiphosphate  (cytosol)
   Genes: BT_3884

8. 2C-methyl-D-erythritol 2,4 cyclodiphosphate dehydratase
   NADH + 2-C-methyl-D-erythritol 2,4-cyclodiphosphate -> H2O + NAD+ + 1-hydroxy-2-methyl-2-(E)-butenyl 4-diphosphate  (cytosol)
   Genes: BT_2517

9. 1-hydroxy-2-methyl-2-(E)-butenyl 4-diphosphate reductase (dmpp), EC 1.17.1.2
   H+ + NADH + 1-hydroxy-2-methyl-2-(E)-butenyl 4-diphosphate -> H2O + NAD+ + Dimethylallyl diphosphate  (cytosol)
   Genes: BT_2061

10. dimethylallyltranstransferase, EC 2.5.1.1
   Dimethylallyl diphosphate + Isopentenyl diphosphate -> Diphosphate + Geranyl diphosphate  (cytosol)
   Genes: BT_3261 or BT_2058

11. geranyltranstransferase, EC 2.5.1.10
   Isopentenyl diphosphate + Geranyl diphosphate -> Diphosphate + Farnesyl diphosphate  (cytosol)
   Genes: BT_3261 or BT_2058

12. trans,trans-Farnesyl-diphosphateisopentenyl-diphosphate, EC 2.5.1.29
   Isopentenyl diphosphate + Farnesyl diphosphate -> Diphosphate + Geranylgeranyl diphosphate  (cytosol)
   Genes: BT_3261 or BT_2058

13. geranylgeranyltranstransferase, EC 2.5.1.81
   Isopentenyl diphosphate + Geranylgeranyl diphosphate -> Diphosphate + all-trans-Pentaprenyl diphosphate  (cytosol)
   Genes: BT_3261 or BT_2058

14. trans-pentaprenyltranstransferase, EC 2.5.1.-
   Isopentenyl diphosphate + all-trans-Pentaprenyl diphosphate -> Diphosphate + all-trans-Hexaprenyl diphosphate  (cytosol)
   Genes: BT_3261 or BT_2058

15. trans-hexaprenyltranstransferase, EC 2.5.1.-
   Isopentenyl diphosphate + all-trans-Hexaprenyl diphosphate -> Diphosphate + all-trans-Heptaprenyl diphosphate  (cytosol)
   Genes: BT_3261 or BT_2058

16. all-trans-Heptaprenyltransferase
   Isopentenyl diphosphate + all-trans-Heptaprenyl diphosphate -> Diphosphate + all-trans-Octaprenyl diphosphate  (cytosol)
   Genes: BT_3261 or BT_2058

17. 1,4-dihydroxy-2-naphthoate octaprenyltransferase (demethylmenaquinone 10)
   1,4-Dihydroxy-2-naphthoate + all-trans-Octaprenyl diphosphate -> H+ + 2 CO2 + Diphosphate + 2-Demethylmenaquinone 10  (cytosol)

18. S-adenosylmethione:2-demthylmenaquinone methyltransferase (menaquinone 10)
   H+ + S-Adenosyl-L-methionine + 2-Demethylmenaquinone 10 -> S-Adenosyl-L-homocysteine + Menaquinol 10  (cytosol)
   Genes: BT_0853 or BT_4216

19. 1,4-dihydroxy-2-naphthoate octaprenyltransferase (demethylmenaquinone 11)
   1,4-Dihydroxy-2-naphthoate + all-trans-Octaprenyl diphosphate -> H+ + 8 CO2 + Diphosphate + 2-Demethylmenaquinone 11  (cytosol)

20. S-adenosylmethione:2-demthylmenaquinone methyltransferase (menaquinone 11)
   H+ + S-Adenosyl-L-methionine + 2-Demethylmenaquinone 11 -> S-Adenosyl-L-homocysteine + Menaquinol 11  (cytosol)
   Genes: BT_0853 or BT_4216

21. 1,4-dihydroxy-2-naphthoate octaprenyltransferase, EC 2.5.1.74
   H+ + 1,4-Dihydroxy-2-naphthoate + all-trans-Octaprenyl diphosphate -> CO2 + Diphosphate + 2-Demethylmenaquinol 8  (cytosol)
   Genes: BT_2014 or BT_2015

22. S-adenosylmethione:2-demthylmenaquinole methyltransferase (menaquinone 8), EC 2.1.1.163
   S-Adenosyl-L-methionine + 2-Demethylmenaquinol 8 -> H+ + S-Adenosyl-L-homocysteine + Menaquinol 8  (cytosol)
   Genes: BT_0853 or BT_4216

23. 1,4-dihydroxy-2-naphthoate octaprenyltransferase (demethylmenaquinone 7)
   1,4-Dihydroxy-2-naphthoate + all-trans-Octaprenyl diphosphate -> H+ + CO2 + Diphosphate + 2-Demethylmenaquinone 7  (cytosol)
   Genes: BT_2014 or BT_2015

24. S-adenosylmethione:2-demthylmenaquinone methyltransferase (menaquinone 7)
   H+ + S-Adenosyl-L-methionine + 2-Demethylmenaquinone 7 -> S-Adenosyl-L-homocysteine + Menaquinol 7  (cytosol)
   Genes: BT_0853 or BT_4216

25. 1,4-dihydroxy-2-naphthoate octaprenyltransferase (demethylmenaquinone 9)
   1,4-Dihydroxy-2-naphthoate + all-trans-Octaprenyl diphosphate -> H+ + CO2 + Diphosphate + 2-Demethylmenaquinone 9  (cytosol)
   Genes: BT_2014 or BT_2015

26. S-adenosylmethione:2-demthylmenaquinone methyltransferase (menaquinone 9)
   H+ + S-Adenosyl-L-methionine + 2-Demethylmenaquinone 9 -> S-Adenosyl-L-homocysteine + Menaquinol 9  (cytosol)
   Genes: BT_0853 or BT_4216

27. Undecaprenyl diphosphate synthase, EC 2.5.1, 2.5.1.31, 2.5.1.
   8 Isopentenyl diphosphate + Farnesyl diphosphate -> 8 Diphosphate + Undecaprenyl diphosphate  (cytosol)
   Genes: BT_3726

28. isopentenyl-diphosphate D-isomerase, EC 5.3.3.2
   Isopentenyl diphosphate <-> Dimethylallyl diphosphate  (cytosol)
   Genes: BT_3972

29. 4-hydroxy-3-methylbut-2-enyl diphosphate reductase (NADP)
   H+ + NADPH + 1-hydroxy-2-methyl-2-(E)-butenyl 4-diphosphate -> H2O + NADP+ + Dimethylallyl diphosphate  (cytosol)
   Genes: BT_2061

30. 1-hydroxy-2-methyl-2-(E)-butenyl 4-diphosphate reductase (ipdp), EC 1.17.1.2
   H+ + NADH + 1-hydroxy-2-methyl-2-(E)-butenyl 4-diphosphate -> H2O + NAD+ + Isopentenyl diphosphate  (cytosol)
   Genes: BT_2061

31. isopentenyl-diphosphateNAD(P)+ oxidoreductase
   H+ + NADPH + 1-hydroxy-2-methyl-2-(E)-butenyl 4-diphosphate -> H2O + NADP+ + Isopentenyl diphosphate  (cytosol)
   Genes: BT_2061

32. Pyridoxine 5'-phosphate synthase
   O-Phospho-4-hydroxy-L-threonine + NAD+ + 1-deoxy-D-xylulose 5-phosphate -> 2 H2O + H+ + CO2 + phosphate + NADH + Pyridoxine 5'-phosphate  (cytosol)
   Genes: BT_3918 and BT_4374

33. pyridoxine 5'-phosphate oxidase, EC 1.4.3.5
   O2 + Pyridoxine 5'-phosphate -> Hydrogen peroxide + Pyridoxal 5'-phosphate  (cytosol)
   Genes: BT_1577

34. thiazole phosphate synthesis
   ATP(4-) + L-Cysteine + L-Tyrosine + 1-deoxy-D-xylulose 5-phosphate -> H2O + H+ + L-Alanine + CO2 + AMP + Diphosphate + 4-Hydroxy-benzyl alcohol + 4-Methyl-5-(2-phosphoethyl)-thiazole  (cytosol)
   Genes: (BT_0648 and BT_0651 and BT_0653 and BT_0649) or (BT_0648 and BT_0651 and BT_0653 and BT_1836)

35. thiamine-phosphate diphosphorylase, EC 2.5.1.3
   H+ + 2-Methyl-4-amino-5-hydroxymethylpyrimidine diphosphate + 4-Methyl-5-(2-phosphoethyl)-thiazole -> Diphosphate + Thiamin monophosphate  (cytosol)
   Genes: BT_0652 or BT_0647

36. 8-amino-7-oxononanoate synthase, EC 2.3.1.47
   H+ + L-Alanine + Pimeloyl-CoA <-> CoA + CO2 + 8-Amino-7-oxononanoate  (cytosol)
   Genes: BT_0870 or BT_1443

37. adenosylmethionine-8-amino-7-oxononanoate transaminase, EC 2.6.1.62
   8-Amino-7-oxononanoate + S-Adenosyl-L-methionine <-> S-Adenosyl-4-methylthio-2-oxobutanoate + 7,8-Diaminononanoate  (cytosol)
   Genes: BT_1442

38. dethiobiotin synthase, EC 6.3.3.3
   CO2 + ATP(4-) + 7,8-Diaminononanoate -> 3 H+ + phosphate + ADP + Dethiobiotin  (cytosol)
   Genes: BT_1446

39. Biotin synthase, EC 2.8.1.6
   S-Adenosyl-L-methionine + Dethiobiotin + Sulfur -> H+ + 5'-Deoxyadenosine + Biotin + L-Methionine  (cytosol)
   Genes: BT_1442

40. 5'-deoxyadenosine nuclosidase
   H2O + 5'-Deoxyadenosine -> 5'-deoxyribose + Adenine  (cytosol)
   Genes: BT_4451

41. S-adenosylmethione:2-demthylmenaquinone methyltransferase (menaquinone 8)
   H+ + S-Adenosyl-L-methionine + 2-Demethylmenaquinone 8 -> S-Adenosyl-L-homocysteine + Menaquinol 8  (cytosol)
   Genes: BT_0853 or BT_4216

42. aspartate 1-decarboxylase, EC 4.1.1.11, 4.1.1.15
   H+ + L-Aspartate -> CO2 + beta-Alanine  (cytosol)
   Genes: BT_4309

43. pantothenate synthase, EC 6.3.2.1
   ATP(4-) + beta-Alanine + (R)-Pantoate -> H+ + AMP + Diphosphate + (R)-Pantothenate  (cytosol)
   Genes: BT_4308

44. pantothenate kinase, EC 2.7.1.33
   ATP(4-) + (R)-Pantothenate -> H+ + ADP + D-4'-Phosphopantothenate  (cytosol)
   Genes: BT_4366

45. phosphopantothenate-cysteine ligase, EC 6.3.2.5
   L-Cysteine + CTP + D-4'-Phosphopantothenate -> H+ + Diphosphate + CMP + N-((R)-4-Phosphopantothenoyl)-L-cysteine  (cytosol)
   Genes: BT_1362

46. phosphopantothenoylcysteine decarboxylase, EC 4.1.1.36
   H+ + N-((R)-4-Phosphopantothenoyl)-L-cysteine -> CO2 + Pantetheine 4'-phosphate  (cytosol)
   Genes: BT_1362

47. Phosphopantetheine adenylyltransferase (EC 2.7.7.3)
   H+ + ATP(4-) + Pantetheine 4'-phosphate <-> Diphosphate + Dephospho-CoA  (cytosol)
   Genes: BT_3034

48. dephospho-CoA kinase, EC 2.7.1.24
   ATP(4-) + Dephospho-CoA -> H+ + CoA + ADP  (cytosol)
   Genes: BT_4594

49. phosphopantothenate-cysteine ligase, EC 6.3.2, 6.3.2.5
   ATP(4-) + L-Cysteine + D-4'-Phosphopantothenate -> H+ + AMP + Diphosphate + N-((R)-4-Phosphopantothenoyl)-L-cysteine  (cytosol)
   Genes: BT_1362

50. L-aspartate oxidase, EC 1.4.3.16, 1.4.3.2
   H2O + L-Aspartate + O2 -> Ammonium + Hydrogen peroxide + Oxaloacetate  (cytosol)
   Genes: BT_3184

51. L-aspartate oxidase, EC 1.5.99
   Fumarate + L-Aspartate -> H+ + Iminoaspartate + Succinate  (cytosol)
   Genes: BT_3184

52. quinolinate synthase, EC 2.5.1.72
   Dihydroxyacetone phosphate + Iminoaspartate -> 2 H2O + phosphate + Quinolinate  (cytosol)
   Genes: BT_3164

53. L-aspartate oxidase, EC 1.4.3.16
   L-Aspartate + O2 -> H+ + Hydrogen peroxide + Iminoaspartate  (cytosol)
   Genes: BT_3184

54. cob(I)alamin adenosyltransferase, EC 2.5.1.17
   H+ + ATP(4-) + Cob(I)alamin <-> Inorganic triphosphate + Adenosylcobalamin  (cytosol)
   Genes: BT_2760

55. 3,4-Dihydroxy-2-butanone-4-phosphate synthase, EC 4.1.99.12
   D-Ribulose 5-phosphate -> H+ + 3,4-dihydroxy-2-butanone 4-phosphate + Formate  (cytosol)
   Genes: BT_2416

56. riboflavin synthase, EC 2.5.1.78, 2.5.1.9
   3,4-dihydroxy-2-butanone 4-phosphate + 4-(1-D-Ribitylamino)-5-aminouracil -> 2 H2O + phosphate + 6,7-Dimethyl-8-(1-D-ribityl)lumazine  (cytosol)
   Genes: BT_4253

57. riboflavin synthase, EC 2.5.1.9
   2 6,7-Dimethyl-8-(1-D-ribityl)lumazine -> Riboflavin + 4-(1-D-Ribitylamino)-5-aminouracil  (cytosol)
   Genes: BT_1317

58. riboflavin kinase, EC 2.7.1.26
   ATP(4-) + Riboflavin -> H+ + ADP + FMN  (cytosol)
   Genes: BT_2543

59. FMN adenylyltransferase, EC 2.7.7.2
   H+ + ATP(4-) + FMN -> Diphosphate + FAD  (cytosol)
   Genes: BT_2543

60. dihydrofolate synthase, EC 6.3.2.12, 6.3.2.17
   L-Glutamate + ATP(4-) + Dihydropteroate -> H+ + phosphate + ADP + 7,8-Dihydrofolate  (cytosol)
   Genes: BT_1335

61. 7,8 dihydropteroate synthase (methanopterin)
   6-hydroxymethyl-dihydropterin pyrophosphate + 4-(B-D-ribofuranosyl)aminobenzene 5'-phosphate -> Diphosphate + 7,8-dihydropterin-6-ylmethyl-4-(B-D-ribofuranosyl) aminobenzene 5'-phosphate  (cytosol)
   Genes: BT_1410

62. 3-Dimethylubiquinonol 3-methyltransferase, EC 2.1.1.64
   S-Adenosyl-L-methionine + 2-Octaprenyl-3-methyl-5-hydroxy-6-methoxy-1,4-benzoquinol -> H+ + S-Adenosyl-L-homocysteine + Ubiquinol-8  (cytosol)
   Genes: BT_3209

63. Erythrose 4-phosphate dehydrogenase, EC 1.2.1.72
   H2O + NAD+ + D-Erythrose 4-phosphate <-> 2 H+ + NADH + 4-Phospho-D-erythronate  (cytosol)
   Genes: BT_4263

64. Erythronate 4-phosphate (4per) dehydrogenase, EC 1.1.1.290
   NAD+ + 4-Phospho-D-erythronate <-> H+ + NADH + 2-Oxo-3-hydroxy-4-phosphobutanoate  (cytosol)
   Genes: BT_3361

65. O-Phospho-4-hydroxy-L-threonine:2-oxoglutarate aminotransferase, EC 2.6.1.52
   L-Glutamate + 2-Oxo-3-hydroxy-4-phosphobutanoate <-> 2-Oxoglutarate + O-Phospho-4-hydroxy-L-threonine  (cytosol)
   Genes: BT_1153

66. 2-succinyl-5-enolpyruvyl-6-hydroxy-3-cyclohexene-1-carboxylic-acid synthase
   H+ + 2-Oxoglutarate + Isochorismate -> CO2 + 2-Succinyl-5-enolpyruvyl-6-hydroxy-3-cyclohexene-1-carboxylate  (cytosol)
   Genes: BT_4701

67. 2-succinyl-6-hydroxy-2,4-cyclohexadiene-1-carboxylate synthase, EC 4.2.99.20
   2-Succinyl-5-enolpyruvyl-6-hydroxy-3-cyclohexene-1-carboxylate -> pyruvate + 2-Succinyl-6-hydroxy-2,4-cyclohexadiene-1-carboxylate  (cytosol)

68. O-succinylbenzoate-CoA synthase, EC 4.2.1.113
   2-Succinyl-6-hydroxy-2,4-cyclohexadiene-1-carboxylate -> H2O + o-Succinylbenzoate  (cytosol)
   Genes: BT_4703

69. o-succinylbenzoate-CoA ligase, EC 6.2.1.26
   CoA + ATP(4-) + o-Succinylbenzoate -> AMP + Diphosphate + O-Succinylbenzoyl-CoA  (cytosol)
   Genes: BT_4704

70. naphthoate synthase, EC 4.1.3.36
   O-Succinylbenzoyl-CoA -> CoA + 1,4-Dihydroxy-2-naphthoate  (cytosol)
   Genes: BT_4702

71. 4-Hydroxy-L-threonine synthase, EC 4.2.3, 4.2.3.1
   H2O + O-Phospho-4-hydroxy-L-threonine -> 4-Hydroxy-L-threonine + phosphate  (cytosol)
   Genes: BT_2401

72. aminomethyltransferase
   H+ + 5-Formyltetrahydrofolate <-> H2O + 5,10-Methenyltetrahydrofolate  (cytosol)
   Genes: BT_4584

73. GTP cyclohydrolase I, EC 3.5.4.16
   H2O + GTP -> H+ + 2-Amino-4-hydroxy-6-(erythro-1,2,3-trihydroxypropyl)dihydropteridine triphosphate + Formate  (cytosol)
   Genes: BT_3931

74. GTP cyclohydrolase II
   3 H2O + GTP -> 2 H+ + Diphosphate + Formate + 2,5-Diamino-6-hydroxy-4-(5'-phosphoribosylamino)-pyrimidine  (cytosol)
   Genes: BT_2416

75. diaminohydroxyphosphoribosylaminopyrimidine deaminase
   H2O + H+ + 2,5-Diamino-6-hydroxy-4-(5'-phosphoribosylamino)-pyrimidine -> Ammonium + 5-Amino-6-(5'-phosphoribosylamino)uracil  (cytosol)
   Genes: BT_3728

76. 5-amino-6-(5-phosphoribosylamino)uracil reductase, EC 1.1.1.193
   H+ + NADPH + 5-Amino-6-(5'-phosphoribosylamino)uracil -> NADP+ + 5-Amino-6-(5'-phosphoribitylamino)uracil  (cytosol)
   Genes: BT_3728

77. pyrimidine phosphatase, EC 3.1.3.-, 3.1.3.104
   H2O + 5-Amino-6-(5'-phosphoribitylamino)uracil -> phosphate + 4-(1-D-Ribitylamino)-5-aminouracil  (cytosol)

78. GTP diphosphokinase, EC 2.7.6.5
   ATP(4-) + GTP -> H+ + AMP + Guanosine 3'-diphosphate 5'-triphosphate  (cytosol)
   Genes: BT_0700 or BT_3998

79. guanosine-5'-triphosphate,3'-diphosphate diphosphatase, EC 3.6.1.11, 3.6.1.40
   H2O + Guanosine 3'-diphosphate 5'-triphosphate -> H+ + phosphate + Guanosine 3',5'-bis(diphosphate)  (cytosol)
   Genes: BT_0540

80. guanosine-3',5'-bis(diphosphate) 3'-diphosphatase, EC 3.1.7.2
   H2O + Guanosine 3',5'-bis(diphosphate) -> Diphosphate + GDP  (cytosol)
   Genes: BT_3998

81. hydroxymethylpyrimidine kinase (ATP), EC 2.7.1.49
   ATP(4-) + 4-Amino-5-hydroxymethyl-2-methylpyrimidine -> H+ + ADP + 4-Amino-2-methyl-5-phosphomethylpyrimidine  (cytosol)
   Genes: BT_0790

82. phosphomethylpyrimidine kinase, EC 2.7.4.7
   ATP(4-) + 4-Amino-2-methyl-5-phosphomethylpyrimidine -> ADP + 2-Methyl-4-amino-5-hydroxymethylpyrimidine diphosphate  (cytosol)
   Genes: BT_0790

83. isochorismate synthase, EC 5.4.4.2
   chorismate <-> Isochorismate  (cytosol)
   Genes: BT_4700

84. 3-methyl-2-oxobutanoate hydroxymethyltransferase, EC 2.1.2.11
   H2O + 3-Methyl-2-oxobutanoate + 5,10-Methylenetetrahydrofolate -> 5,6,7,8-Tetrahydrofolate + 2-Dehydropantoate  (cytosol)
   Genes: BT_0698

85. 2-dehydropantoate 2-reductase, EC 1.1.1.169
   H+ + NADPH + 2-Dehydropantoate -> NADP+ + (R)-Pantoate  (cytosol)
   Genes: BT_2074 or BT_3117

86. NAD diphosphatase, EC 3.6.1.22, 3.6.1.9
   H2O + NAD+ -> 2 H+ + AMP + NMN  (cytosol)
   Genes: BT_1544

87. NAD synthase (nh3), EC 6.3.1.5, 6.3.5.1
   ATP(4-) + Ammonium + Deamino-NAD+ -> H+ + NAD+ + AMP + Diphosphate  (cytosol)
   Genes: BT_0205

88. nicotinic acid mononucleotide pyrophosphorylase, EC 6.3.4.21
   H2O + ATP(4-) + 5-Phospho-alpha-D-ribose 1-diphosphate + Nicotinate -> phosphate + ADP + Diphosphate + Nicotinate D-ribonucleotide  (cytosol)
   Genes: BT_1913

89. 2-octaprenyl-6-hydroxyphenol methylase, EC 2.1.1.222
   S-Adenosyl-L-methionine + 2-Octaprenyl-6-hydroxyphenol -> H+ + S-Adenosyl-L-homocysteine + 2-Octaprenyl-6-methoxyphenol  (cytosol)
   Genes: BT_3209

90. pyridoxamine 5'-phosphate oxidase, EC 1.4.3.5
   H2O + O2 + Pyridoxamine 5'-phosphate -> Ammonium + Hydrogen peroxide + Pyridoxal 5'-phosphate  (cytosol)
   Genes: BT_1577

Subsystem: Cofactor and Prosthetic Group Biosynthesis